superpathway of chorismate metabolism in Loigolactobacillus coryniformis
Subsystem of Lactobacillus coryniformis subsp. coryniformis strain CRL 1001 (Tjmoutinho/Lactobacillus), a genome-scale metabolic model of Loigolactobacillus coryniformis. It holds 3 reactions and 1 gene.
The model file names no subsystems; reactions are grouped by the subsystem or pathway that their identifiers have in BiGG, VMH, KEGG or MetaCyc, so a group may be only a fragment of its pathway.

1. GTP 7,8-8,9-dihydrolase (rxn00299_c), EC 3.5.4.16
   H2O + GTP → Formate + H+ + 7,8-Dihydroneopterin 3'-triphosphate  (cytosol)
   Genes: 115541_._4_._peg_._2588

2. 1,4-dihydroxy-2-naphthoate octaprenyltransferase (rxn08333_c), EC 2.5.1.74
   1-4-Dihydroxy-2-naphthoate + Farnesylfarnesylgeraniol → CO2 + PPi + 2-Demethylmenaquinol 8  (cytosol)

3. S-adenosylmethione:2-demthylmenaquinole methyltransferase (menaquinone 8) (rxn08130_c), EC 2.1.1.163
   S-Adenosyl-L-methionine + 2-Demethylmenaquinol 8 → S-Adenosyl-homocysteine + H+ + Menaquinol 8  (cytosol)